Recon2.2_FBC_trimmed_final (PhysiCelldFBA/dfba_sbml_models): Transport, extracellular (part 1 of 9)
Organism: an organism or community that the file does not name
1339 reactions and 220 genes.
The model file names no subsystems; reactions are grouped by the subsystem or pathway that their identifiers have in BiGG, VMH, KEGG or MetaCyc, so a group may be only a fragment of its pathway.

1. hydrolysis of cholesterol ester by cholesterol esterase, EC 3.1.1.13
   H2O + cholesterol ester => fatty acid anion + cholesterol + H+  (extracellular space)
   Genes: HGNC_6617

2. RTOTAL transport
   fatty acid anion [extracellular space] <=> fatty acid anion [cytoplasm]

3. uptake of Rtotal by enterocytes
   fatty acid anion [extracellular space] + ATP(4-) [cytoplasm] + coenzyme A(4-) [cytoplasm] + 4 H+ [cytoplasm] => fatty acyl-CoA [cytoplasm] + AMP(2-) [cytoplasm] + diphosphate(3-) [cytoplasm]

4. N1-Methylnicotinamide transport
   1-methylnicotinamide [cytoplasm] + ATP(4-) [cytoplasm] + H2O [cytoplasm] => 1-methylnicotinamide [extracellular space] + ADP(3-) [cytoplasm] + H+ [cytoplasm] + phosphate [cytoplasm]

5. 24,25-Dihydroxyvitamin D3 transport from cytoplasm
   (24R)-24,25-dihydroxycalciol [cytoplasm] => (24R)-24,25-dihydroxycalciol [extracellular space]

6. 2-methylcitrate transport via diffusion
   2-methylcitrate(3-) [cytoplasm] => 2-methylcitrate(3-) [extracellular space]

7. 3,4-Dihydroxyphenylethyleneglycol transport (diffusion)
   3,4-dihydroxyphenylethyleneglycol [cytoplasm] => 3,4-dihydroxyphenylethyleneglycol [extracellular space]

8. 3-amino-isobutyrate transport
   (S)-3-aminoisobutyric acid [cytoplasm] => (S)-3-aminoisobutyric acid [extracellular space]

9. 3MLDA extracellular transport via diffusion
   1-methyl-4-imidazoleacetic acid [cytoplasm] => 1-methyl-4-imidazoleacetic acid [extracellular space]

10. 4-methylpentanal transport
   4-methylpentanal [cytoplasm] => 4-methylpentanal [extracellular space]

11. 4-Pyridoxal secretion
   4-pyridoxate [cytoplasm] + ATP(4-) [cytoplasm] + H2O [cytoplasm] => 4-pyridoxate [extracellular space] + ADP(3-) [cytoplasm] + H+ [cytoplasm] + phosphate [cytoplasm]

12. glucuronidated compound transport
   5alpha-Dihydrotestosterone glucuronide [cytoplasm] + ATP(4-) [cytoplasm] + H2O [cytoplasm] => 5alpha-Dihydrotestosterone glucuronide [extracellular space] + ADP(3-) [cytoplasm] + H+ [cytoplasm] + phosphate [cytoplasm]
   Genes: HGNC_51

13. 5 alpha dihydrotesterone transport
   17beta-hydroxy-5alpha-androstan-3-one [cytoplasm] => 17beta-hydroxy-5alpha-androstan-3-one [extracellular space]

14. 5-hydroxy-L-tryptophan secretion via secretory vesicle (ATP driven)
   5-hydroxy-L-tryptophan [cytoplasm] + ATP(4-) [cytoplasm] + H2O [cytoplasm] => 5-hydroxy-L-tryptophan [extracellular space] + ADP(3-) [cytoplasm] + H+ [cytoplasm] + phosphate [cytoplasm]
   Genes: HGNC_10934 or HGNC_10935

15. hydroxylated testosterone transport
   6beta-hydroxytestosterone [cytoplasm] => 6beta-hydroxytestosterone [extracellular space]

16. acetaldehyde reversible transport
   acetaldehyde [cytoplasm] => acetaldehyde [extracellular space]

17. acetone transport via proton symport
   Acetone [extracellular space] + H+ [extracellular space] => Acetone [cytoplasm] + H+ [cytoplasm]
   Genes: HGNC_10922 or HGNC_10924 or HGNC_10928

18. blood group intracellular transport
   alpha-GalNAc-(1->3)-[alpha-Fuc-(1->2)]-beta-Gal-(1->3)-alpha-GalNAc-(1->3)-[alpha-Fuc-(1->2)]-beta-Gal-(1->4)-beta-GlcNAc-(1->3)-beta-Gal-(1->4)-beta-Glc-(1->1')-Cer [cytoplasm] => alpha-GalNAc-(1->3)-[alpha-Fuc-(1->2)]-beta-Gal-(1->3)-alpha-GalNAc-(1->3)-[alpha-Fuc-(1->2)]-beta-Gal-(1->4)-beta-GlcNAc-(1->3)-beta-Gal-(1->4)-beta-Glc-(1->1')-Cer [extracellular space]

19. blood group intracellular transport
   Type IIIAb [cytoplasm] => Type IIIAb [extracellular space]

20. adenine reversible transport, cytosol
   adenine [extracellular space] <=> adenine [cytoplasm]
   Genes: HGNC_11004

21. adenosine facilated transport in cytosol
   adenosine [extracellular space] <=> adenosine [cytoplasm]
   Genes: HGNC_11003 or HGNC_11004

22. adenosine transport CNT3
   adenosine [extracellular space] + H+ [extracellular space] <=> adenosine [cytoplasm] + H+ [cytoplasm]
   Genes: HGNC_16484 or HGNC_23097

23. Adrenaline secretion via secretory vesicle (ATP driven)
   adrenaline [cytoplasm] + ATP(4-) [cytoplasm] + H2O [cytoplasm] => ADP(3-) [cytoplasm] + adrenaline [extracellular space] + H+ [cytoplasm] + phosphate [cytoplasm]
   Genes: HGNC_10934 or HGNC_10935

24. 1-alkyl 2-acylglycerol 3-phosphocholine transport
   1-alkyl-sn-glycero-3-phosphocholine [extracellular space] => 1-alkyl-sn-glycero-3-phosphocholine [cytoplasm]

25. aldosterone transport
   aldosterone [cytoplasm] => aldosterone [extracellular space]

26. glucuronidated compound transport
   androsterone 3-glucosiduronic acid [cytoplasm] + ATP(4-) [cytoplasm] + H2O [cytoplasm] => ADP(3-) [cytoplasm] + androsterone 3-glucosiduronic acid [extracellular space] + H+ [cytoplasm] + phosphate [cytoplasm]
   Genes: HGNC_51

27. androsterone transport
   androsterone [cytoplasm] => androsterone [extracellular space]

28. hydroxyprogesterone transport
   (20S)-20-hydroxypregn-4-en-3-one [cytoplasm] => (20S)-20-hydroxypregn-4-en-3-one [extracellular space]

29. L-ascorbate transport via facilitated diffusion
   L-ascorbate [extracellular space] <=> L-ascorbate [cytoplasm]

30. L-ascorbate transport via proton symport
   L-ascorbate [extracellular space] + sodium(1+) [extracellular space] <=> L-ascorbate [cytoplasm] + sodium(1+) [cytoplasm]
   Genes: HGNC_10973 or HGNC_10974

31. bicarbonate transport (Na/HCO3 1:2 cotransport)
   2 hydrogencarbonate [extracellular space] + sodium(1+) [extracellular space] <=> 2 hydrogencarbonate [cytoplasm] + sodium(1+) [cytoplasm]
   Genes: HGNC_11030 or HGNC_18168

32. bilirubin beta-diglucuronide transport via bicarbonate countertransport
   bis(beta-glucosyluronate)bilirubin [extracellular space] + hydrogencarbonate [cytoplasm] <=> bis(beta-glucosyluronate)bilirubin [cytoplasm] + hydrogencarbonate [extracellular space]
   Genes: HGNC_10959

33. bilirubin beta-diglucuronide transport MDR
   ATP(4-) [cytoplasm] + bis(beta-glucosyluronate)bilirubin [cytoplasm] + H2O [cytoplasm] => ADP(3-) [cytoplasm] + bis(beta-glucosyluronate)bilirubin [extracellular space] + H+ [cytoplasm] + phosphate [cytoplasm]
   Genes: HGNC_51 or HGNC_53 or HGNC_54

34. Resistance-Nodulation-Cell Division (RND) TCDB:2.A.60.1.5
   bis(beta-glucosyluronate)bilirubin [extracellular space] + glutathionate(1-) [cytoplasm] + hydrogencarbonate [cytoplasm] <=> bis(beta-glucosyluronate)bilirubin [cytoplasm] + glutathionate(1-) [extracellular space] + hydrogencarbonate [extracellular space]
   Genes: HGNC_10959

35. Resistance-Nodulation-Cell Division (RND) TCDB:2.A.60.1.5
   glutathionyl-leuc4 [cytoplasm] + bis(beta-glucosyluronate)bilirubin [extracellular space] + hydrogencarbonate [cytoplasm] <=> glutathionyl-leuc4 [extracellular space] + bis(beta-glucosyluronate)bilirubin [cytoplasm] + hydrogencarbonate [extracellular space]
   Genes: HGNC_10959

36. Resistance-Nodulation-Cell Division (RND) TCDB:2.A.60.1.14
   glutathionyl-leuc4 [cytoplasm] + Cholate c [extracellular space] + hydrogencarbonate [cytoplasm] <=> glutathionyl-leuc4 [extracellular space] + Cholate c [cytoplasm] + hydrogencarbonate [extracellular space]
   Genes: HGNC_10956

37. Resistance-Nodulation-Cell Division (RND) TCDB:2.A.60.1.14
   glutathionyl-leuc4 [cytoplasm] + glycocholate [extracellular space] + hydrogencarbonate [cytoplasm] <=> glutathionyl-leuc4 [extracellular space] + glycocholate [cytoplasm] + hydrogencarbonate [extracellular space]
   Genes: HGNC_10956

38. Resistance-Nodulation-Cell Division (RND) TCDB:2.A.60.1.14
   chenodeoxycholate [extracellular space] + glutathionyl-leuc4 [cytoplasm] + hydrogencarbonate [cytoplasm] <=> chenodeoxycholate [cytoplasm] + glutathionyl-leuc4 [extracellular space] + hydrogencarbonate [extracellular space]
   Genes: HGNC_10956

39. ATP-binding Cassette (ABC) TCDB:3.A.1.208.2
   chenodeoxycholate [cytoplasm] + ATP(4-) [cytoplasm] + H2O [cytoplasm] => chenodeoxycholate [extracellular space] + ADP(3-) [cytoplasm] + H+ [cytoplasm] + phosphate [cytoplasm]
   Genes: HGNC_53

40. Glycoside-Pentoside-Hexuronide (GPH):Cation Symporter TCDB:2.A.28.1.1
   chenodeoxycholate [extracellular space] + 2 sodium(1+) [extracellular space] => chenodeoxycholate [cytoplasm] + 2 sodium(1+) [cytoplasm]
   Genes: HGNC_10905

41. Resistance-Nodulation-Cell Division (RND) TCDB:2.A.60.1.14
   chenodeoxycholate [extracellular space] + S-(2,4-dinitrophenyl)glutathione [cytoplasm] + hydrogencarbonate [cytoplasm] <=> chenodeoxycholate [cytoplasm] + S-(2,4-dinitrophenyl)glutathione [extracellular space] + hydrogencarbonate [extracellular space]
   Genes: HGNC_10956

42. Resistance-Nodulation-Cell Division (RND) TCDB:2.A.60.1.14
   chenodeoxycholate [extracellular space] + S-glutathionyl-ethacrynic-acid [cytoplasm] + hydrogencarbonate [cytoplasm] <=> chenodeoxycholate [cytoplasm] + S-glutathionyl-ethacrynic-acid [extracellular space] + hydrogencarbonate [extracellular space]
   Genes: HGNC_10956

43. Resistance-Nodulation-Cell Division (RND) TCDB:2.A.60.1.14
   S-glutathionyl-ethacrynic-acid [cytoplasm] + Cholate c [extracellular space] + hydrogencarbonate [cytoplasm] <=> S-glutathionyl-ethacrynic-acid [extracellular space] + Cholate c [cytoplasm] + hydrogencarbonate [extracellular space]
   Genes: HGNC_10956

44. Resistance-Nodulation-Cell Division (RND) TCDB:2.A.60.1.14
   S-glutathionyl-ethacrynic-acid [cytoplasm] + glycocholate [extracellular space] + hydrogencarbonate [cytoplasm] <=> S-glutathionyl-ethacrynic-acid [extracellular space] + glycocholate [cytoplasm] + hydrogencarbonate [extracellular space]
   Genes: HGNC_10956

45. Resistance-Nodulation-Cell Division (RND) TCDB:2.A.60.1.14
   S-glutathionyl-ethacrynic-acid [cytoplasm] + hydrogencarbonate [cytoplasm] + taurocholate [extracellular space] <=> S-glutathionyl-ethacrynic-acid [extracellular space] + hydrogencarbonate [extracellular space] + taurocholate [cytoplasm]
   Genes: HGNC_10956

46. Resistance-Nodulation-Cell Division (RND) TCDB:2.A.60.1.14
   S-glutathionyl-ethacrynic-acid [cytoplasm] + hydrogencarbonate [cytoplasm] + taurochenodeoxycholate [extracellular space] <=> S-glutathionyl-ethacrynic-acid [extracellular space] + hydrogencarbonate [extracellular space] + taurochenodeoxycholate [cytoplasm]
   Genes: HGNC_10956

47. Resistance-Nodulation-Cell Division (RND) TCDB:2.A.60.1.14
   lithocholate [extracellular space] + S-glutathionyl-ethacrynic-acid [cytoplasm] + hydrogencarbonate [cytoplasm] <=> lithocholate [cytoplasm] + S-glutathionyl-ethacrynic-acid [extracellular space] + hydrogencarbonate [extracellular space]
   Genes: HGNC_10956

48. Resistance-Nodulation-Cell Division (RND) TCDB:2.A.60.1.14
   lithocholate [extracellular space] + glutathionate(1-) [cytoplasm] + hydrogencarbonate [cytoplasm] <=> lithocholate [cytoplasm] + glutathionate(1-) [extracellular space] + hydrogencarbonate [extracellular space]
   Genes: HGNC_10956

49. Resistance-Nodulation-Cell Division (RND) TCDB:2.A.60.1.14
   lithocholate [extracellular space] + glutathionyl-leuc4 [cytoplasm] + hydrogencarbonate [cytoplasm] <=> lithocholate [cytoplasm] + glutathionyl-leuc4 [extracellular space] + hydrogencarbonate [extracellular space]
   Genes: HGNC_10956

50. Resistance-Nodulation-Cell Division (RND) TCDB:2.A.60.1.14
   lithocholate [extracellular space] + S-(2,4-dinitrophenyl)glutathione [cytoplasm] + hydrogencarbonate [cytoplasm] <=> lithocholate [cytoplasm] + S-(2,4-dinitrophenyl)glutathione [extracellular space] + hydrogencarbonate [extracellular space]
   Genes: HGNC_10956

51. Resistance-Nodulation-Cell Division (RND) TCDB:2.A.60.1.14
   S-(2,4-dinitrophenyl)glutathione [cytoplasm] + Cholate c [extracellular space] + hydrogencarbonate [cytoplasm] <=> S-(2,4-dinitrophenyl)glutathione [extracellular space] + Cholate c [cytoplasm] + hydrogencarbonate [extracellular space]
   Genes: HGNC_10956

52. Resistance-Nodulation-Cell Division (RND) TCDB:2.A.60.1.14
   S-(2,4-dinitrophenyl)glutathione [cytoplasm] + glycocholate [extracellular space] + hydrogencarbonate [cytoplasm] <=> S-(2,4-dinitrophenyl)glutathione [extracellular space] + glycocholate [cytoplasm] + hydrogencarbonate [extracellular space]
   Genes: HGNC_10956

53. Resistance-Nodulation-Cell Division (RND) TCDB:2.A.60.1.14
   S-(2,4-dinitrophenyl)glutathione [cytoplasm] + hydrogencarbonate [cytoplasm] + taurocholate [extracellular space] <=> S-(2,4-dinitrophenyl)glutathione [extracellular space] + hydrogencarbonate [extracellular space] + taurocholate [cytoplasm]
   Genes: HGNC_10956

54. Resistance-Nodulation-Cell Division (RND) TCDB:2.A.60.1.14
   S-(2,4-dinitrophenyl)glutathione [cytoplasm] + hydrogencarbonate [cytoplasm] + taurochenodeoxycholate [extracellular space] <=> S-(2,4-dinitrophenyl)glutathione [extracellular space] + hydrogencarbonate [extracellular space] + taurochenodeoxycholate [cytoplasm]
   Genes: HGNC_10956

55. Resistance-Nodulation-Cell Division (RND) TCDB:2.A.60.1.14
   taurolithocholate [extracellular space] + S-(2,4-dinitrophenyl)glutathione [cytoplasm] + hydrogencarbonate [cytoplasm] <=> taurolithocholate [cytoplasm] + S-(2,4-dinitrophenyl)glutathione [extracellular space] + hydrogencarbonate [extracellular space]
   Genes: HGNC_10956

56. Resistance-Nodulation-Cell Division (RND) TCDB:2.A.60.1.14
   taurolithocholate [extracellular space] + glutathionate(1-) [cytoplasm] + hydrogencarbonate [cytoplasm] <=> taurolithocholate [cytoplasm] + glutathionate(1-) [extracellular space] + hydrogencarbonate [extracellular space]
   Genes: HGNC_10956

57. Resistance-Nodulation-Cell Division (RND) TCDB:2.A.60.1.14
   taurolithocholate [extracellular space] + glutathionyl-leuc4 [cytoplasm] + hydrogencarbonate [cytoplasm] <=> taurolithocholate [cytoplasm] + glutathionyl-leuc4 [extracellular space] + hydrogencarbonate [extracellular space]
   Genes: HGNC_10956

58. Resistance-Nodulation-Cell Division (RND) TCDB:2.A.60.1.14
   taurolithocholate [extracellular space] + S-glutathionyl-ethacrynic-acid [cytoplasm] + hydrogencarbonate [cytoplasm] <=> taurolithocholate [cytoplasm] + S-glutathionyl-ethacrynic-acid [extracellular space] + hydrogencarbonate [extracellular space]
   Genes: HGNC_10956

59. Resistance-Nodulation-Cell Division (RND) TCDB:2.A.60.1.14
   glycolithocholate [extracellular space] + S-glutathionyl-ethacrynic-acid [cytoplasm] + hydrogencarbonate [cytoplasm] <=> glycolithocholate [cytoplasm] + S-glutathionyl-ethacrynic-acid [extracellular space] + hydrogencarbonate [extracellular space]
   Genes: HGNC_10956

60. Resistance-Nodulation-Cell Division (RND) TCDB:2.A.60.1.14
   glycolithocholate [extracellular space] + glutathionate(1-) [cytoplasm] + hydrogencarbonate [cytoplasm] <=> glycolithocholate [cytoplasm] + glutathionate(1-) [extracellular space] + hydrogencarbonate [extracellular space]
   Genes: HGNC_10956

61. Resistance-Nodulation-Cell Division (RND) TCDB:2.A.60.1.14
   glycolithocholate [extracellular space] + glutathionyl-leuc4 [cytoplasm] + hydrogencarbonate [cytoplasm] <=> glycolithocholate [cytoplasm] + glutathionyl-leuc4 [extracellular space] + hydrogencarbonate [extracellular space]
   Genes: HGNC_10956

62. Resistance-Nodulation-Cell Division (RND) TCDB:2.A.60.1.14
   glycolithocholate [extracellular space] + S-(2,4-dinitrophenyl)glutathione [cytoplasm] + hydrogencarbonate [cytoplasm] <=> glycolithocholate [cytoplasm] + S-(2,4-dinitrophenyl)glutathione [extracellular space] + hydrogencarbonate [extracellular space]
   Genes: HGNC_10956

63. Resistance-Nodulation-Cell Division (RND) TCDB:2.A.60.1.14
   ursodeoxycholate [extracellular space] + S-(2,4-dinitrophenyl)glutathione [cytoplasm] + hydrogencarbonate [cytoplasm] <=> ursodeoxycholate [cytoplasm] + S-(2,4-dinitrophenyl)glutathione [extracellular space] + hydrogencarbonate [extracellular space]
   Genes: HGNC_10956

64. Resistance-Nodulation-Cell Division (RND) TCDB:2.A.60.1.14
   ursodeoxycholate [extracellular space] + glutathionate(1-) [cytoplasm] + hydrogencarbonate [cytoplasm] <=> ursodeoxycholate [cytoplasm] + glutathionate(1-) [extracellular space] + hydrogencarbonate [extracellular space]
   Genes: HGNC_10956

65. Resistance-Nodulation-Cell Division (RND) TCDB:2.A.60.1.14
   ursodeoxycholate [extracellular space] + glutathionyl-leuc4 [cytoplasm] + hydrogencarbonate [cytoplasm] <=> ursodeoxycholate [cytoplasm] + glutathionyl-leuc4 [extracellular space] + hydrogencarbonate [extracellular space]
   Genes: HGNC_10956

66. Resistance-Nodulation-Cell Division (RND) TCDB:2.A.60.1.14
   ursodeoxycholate [extracellular space] + S-glutathionyl-ethacrynic-acid [cytoplasm] + hydrogencarbonate [cytoplasm] <=> ursodeoxycholate [cytoplasm] + S-glutathionyl-ethacrynic-acid [extracellular space] + hydrogencarbonate [extracellular space]
   Genes: HGNC_10956

67. Resistance-Nodulation-Cell Division (RND) TCDB:2.A.60.1.14
   tauroursodeoxycholate [extracellular space] + S-glutathionyl-ethacrynic-acid [cytoplasm] + hydrogencarbonate [cytoplasm] <=> tauroursodeoxycholate [cytoplasm] + S-glutathionyl-ethacrynic-acid [extracellular space] + hydrogencarbonate [extracellular space]
   Genes: HGNC_10956

68. Resistance-Nodulation-Cell Division (RND) TCDB:2.A.60.1.14
   tauroursodeoxycholate [extracellular space] + glutathionate(1-) [cytoplasm] + hydrogencarbonate [cytoplasm] <=> tauroursodeoxycholate [cytoplasm] + glutathionate(1-) [extracellular space] + hydrogencarbonate [extracellular space]
   Genes: HGNC_10956

69. Resistance-Nodulation-Cell Division (RND) TCDB:2.A.60.1.14
   tauroursodeoxycholate [extracellular space] + glutathionyl-leuc4 [cytoplasm] + hydrogencarbonate [cytoplasm] <=> tauroursodeoxycholate [cytoplasm] + glutathionyl-leuc4 [extracellular space] + hydrogencarbonate [extracellular space]
   Genes: HGNC_10956

70. Resistance-Nodulation-Cell Division (RND) TCDB:2.A.60.1.14
   tauroursodeoxycholate [extracellular space] + S-(2,4-dinitrophenyl)glutathione [cytoplasm] + hydrogencarbonate [cytoplasm] <=> tauroursodeoxycholate [cytoplasm] + S-(2,4-dinitrophenyl)glutathione [extracellular space] + hydrogencarbonate [extracellular space]
   Genes: HGNC_10956

71. Resistance-Nodulation-Cell Division (RND) TCDB:2.A.60.1.14
   glycoursodeoxycholate [extracellular space] + S-(2,4-dinitrophenyl)glutathione [cytoplasm] + hydrogencarbonate [cytoplasm] <=> glycoursodeoxycholate [cytoplasm] + S-(2,4-dinitrophenyl)glutathione [extracellular space] + hydrogencarbonate [extracellular space]
   Genes: HGNC_10956

72. Resistance-Nodulation-Cell Division (RND) TCDB:2.A.60.1.14
   glycoursodeoxycholate [extracellular space] + glutathionate(1-) [cytoplasm] + hydrogencarbonate [cytoplasm] <=> glycoursodeoxycholate [cytoplasm] + glutathionate(1-) [extracellular space] + hydrogencarbonate [extracellular space]
   Genes: HGNC_10956

73. Resistance-Nodulation-Cell Division (RND) TCDB:2.A.60.1.14
   glycoursodeoxycholate [extracellular space] + glutathionyl-leuc4 [cytoplasm] + hydrogencarbonate [cytoplasm] <=> glycoursodeoxycholate [cytoplasm] + glutathionyl-leuc4 [extracellular space] + hydrogencarbonate [extracellular space]
   Genes: HGNC_10956

74. Resistance-Nodulation-Cell Division (RND) TCDB:2.A.60.1.14
   glycoursodeoxycholate [extracellular space] + S-glutathionyl-ethacrynic-acid [cytoplasm] + hydrogencarbonate [cytoplasm] <=> glycoursodeoxycholate [cytoplasm] + S-glutathionyl-ethacrynic-acid [extracellular space] + hydrogencarbonate [extracellular space]
   Genes: HGNC_10956

75. Resistance-Nodulation-Cell Division (RND) TCDB:2.A.60.1.14
   sulfoglycolithocholate(2-) [extracellular space] + S-glutathionyl-ethacrynic-acid [cytoplasm] + hydrogencarbonate [cytoplasm] <=> sulfoglycolithocholate(2-) [cytoplasm] + S-glutathionyl-ethacrynic-acid [extracellular space] + hydrogencarbonate [extracellular space]
   Genes: HGNC_10956

76. Resistance-Nodulation-Cell Division (RND) TCDB:2.A.60.1.14
   sulfoglycolithocholate(2-) [extracellular space] + glutathionate(1-) [cytoplasm] + hydrogencarbonate [cytoplasm] <=> sulfoglycolithocholate(2-) [cytoplasm] + glutathionate(1-) [extracellular space] + hydrogencarbonate [extracellular space]
   Genes: HGNC_10956

77. Resistance-Nodulation-Cell Division (RND) TCDB:2.A.60.1.14
   sulfoglycolithocholate(2-) [extracellular space] + glutathionyl-leuc4 [cytoplasm] + hydrogencarbonate [cytoplasm] <=> sulfoglycolithocholate(2-) [cytoplasm] + glutathionyl-leuc4 [extracellular space] + hydrogencarbonate [extracellular space]
   Genes: HGNC_10956

78. Resistance-Nodulation-Cell Division (RND) TCDB:2.A.60.1.14
   sulfoglycolithocholate(2-) [extracellular space] + S-(2,4-dinitrophenyl)glutathione [cytoplasm] + hydrogencarbonate [cytoplasm] <=> sulfoglycolithocholate(2-) [cytoplasm] + S-(2,4-dinitrophenyl)glutathione [extracellular space] + hydrogencarbonate [extracellular space]
   Genes: HGNC_10956

79. Resistance-Nodulation-Cell Division (RND) TCDB:2.A.60.1.14
   taurolithocholic acid sulfate(2-) [extracellular space] + S-(2,4-dinitrophenyl)glutathione [cytoplasm] + hydrogencarbonate [cytoplasm] <=> taurolithocholic acid sulfate(2-) [cytoplasm] + S-(2,4-dinitrophenyl)glutathione [extracellular space] + hydrogencarbonate [extracellular space]
   Genes: HGNC_10956

80. Resistance-Nodulation-Cell Division (RND) TCDB:2.A.60.1.14
   taurolithocholic acid sulfate(2-) [extracellular space] + glutathionate(1-) [cytoplasm] + hydrogencarbonate [cytoplasm] <=> taurolithocholic acid sulfate(2-) [cytoplasm] + glutathionate(1-) [extracellular space] + hydrogencarbonate [extracellular space]
   Genes: HGNC_10956

81. Resistance-Nodulation-Cell Division (RND) TCDB:2.A.60.1.14
   taurolithocholic acid sulfate(2-) [extracellular space] + glutathionyl-leuc4 [cytoplasm] + hydrogencarbonate [cytoplasm] <=> taurolithocholic acid sulfate(2-) [cytoplasm] + glutathionyl-leuc4 [extracellular space] + hydrogencarbonate [extracellular space]
   Genes: HGNC_10956

82. Resistance-Nodulation-Cell Division (RND) TCDB:2.A.60.1.14
   taurolithocholic acid sulfate(2-) [extracellular space] + S-glutathionyl-ethacrynic-acid [cytoplasm] + hydrogencarbonate [cytoplasm] <=> taurolithocholic acid sulfate(2-) [cytoplasm] + S-glutathionyl-ethacrynic-acid [extracellular space] + hydrogencarbonate [extracellular space]
   Genes: HGNC_10956

83. Resistance-Nodulation-Cell Division (RND) TCDB:2.A.60.1.14
   S-glutathionyl-ethacrynic-acid [cytoplasm] + sulfochenodeoxycholate [extracellular space] + hydrogencarbonate [cytoplasm] <=> S-glutathionyl-ethacrynic-acid [extracellular space] + sulfochenodeoxycholate [cytoplasm] + hydrogencarbonate [extracellular space]
   Genes: HGNC_10956

84. Resistance-Nodulation-Cell Division (RND) TCDB:2.A.60.1.14
   S-glutathionyl-ethacrynic-acid [cytoplasm] + bilirubin(2-) [extracellular space] + hydrogencarbonate [cytoplasm] <=> S-glutathionyl-ethacrynic-acid [extracellular space] + bilirubin(2-) [cytoplasm] + hydrogencarbonate [extracellular space]
   Genes: HGNC_10956

85. Resistance-Nodulation-Cell Division (RND) TCDB:2.A.60.1.14
   S-glutathionyl-ethacrynic-acid [cytoplasm] + hydrogencarbonate [cytoplasm] + L-thyroxine [extracellular space] <=> S-glutathionyl-ethacrynic-acid [extracellular space] + hydrogencarbonate [extracellular space] + L-thyroxine [cytoplasm]
   Genes: HGNC_10956

86. Resistance-Nodulation-Cell Division (RND) TCDB:2.A.60.1.14
   S-glutathionyl-ethacrynic-acid [cytoplasm] + hydrogencarbonate [cytoplasm] + 3,3',5-triiodo-L-thyronine [extracellular space] <=> S-glutathionyl-ethacrynic-acid [extracellular space] + hydrogencarbonate [extracellular space] + 3,3',5-triiodo-L-thyronine [cytoplasm]
   Genes: HGNC_10956

87. Resistance-Nodulation-Cell Division (RND) TCDB:2.A.60.1.14
   3,3',5'-triiodothyronine [extracellular space] + S-glutathionyl-ethacrynic-acid [cytoplasm] + hydrogencarbonate [cytoplasm] <=> 3,3',5'-triiodothyronine [cytoplasm] + S-glutathionyl-ethacrynic-acid [extracellular space] + hydrogencarbonate [extracellular space]
   Genes: HGNC_10956

88. Resistance-Nodulation-Cell Division (RND) TCDB:2.A.60.1.14
   3,3',5'-triiodothyronine [extracellular space] + glutathionate(1-) [cytoplasm] + hydrogencarbonate [cytoplasm] <=> 3,3',5'-triiodothyronine [cytoplasm] + glutathionate(1-) [extracellular space] + hydrogencarbonate [extracellular space]
   Genes: HGNC_10956

89. Resistance-Nodulation-Cell Division (RND) TCDB:2.A.60.1.14
   3,3',5'-triiodothyronine [extracellular space] + glutathionyl-leuc4 [cytoplasm] + hydrogencarbonate [cytoplasm] <=> 3,3',5'-triiodothyronine [cytoplasm] + glutathionyl-leuc4 [extracellular space] + hydrogencarbonate [extracellular space]
   Genes: HGNC_10956

90. Resistance-Nodulation-Cell Division (RND) TCDB:2.A.60.1.14
   3,3',5'-triiodothyronine [extracellular space] + S-(2,4-dinitrophenyl)glutathione [cytoplasm] + hydrogencarbonate [cytoplasm] <=> 3,3',5'-triiodothyronine [cytoplasm] + S-(2,4-dinitrophenyl)glutathione [extracellular space] + hydrogencarbonate [extracellular space]
   Genes: HGNC_10956

91. Organic anion transporter 5 Utilized transport
   3,3',5'-triiodothyronine [extracellular space] <=> 3,3',5'-triiodothyronine [cytoplasm]
   Genes: HGNC_18057

92. Resistance-Nodulation-Cell Division (RND) TCDB:2.A.60.1.14
   S-(2,4-dinitrophenyl)glutathione [cytoplasm] + sulfochenodeoxycholate [extracellular space] + hydrogencarbonate [cytoplasm] <=> S-(2,4-dinitrophenyl)glutathione [extracellular space] + sulfochenodeoxycholate [cytoplasm] + hydrogencarbonate [extracellular space]
   Genes: HGNC_10956

93. Resistance-Nodulation-Cell Division (RND) TCDB:2.A.60.1.14
   S-(2,4-dinitrophenyl)glutathione [cytoplasm] + bilirubin(2-) [extracellular space] + hydrogencarbonate [cytoplasm] <=> S-(2,4-dinitrophenyl)glutathione [extracellular space] + bilirubin(2-) [cytoplasm] + hydrogencarbonate [extracellular space]
   Genes: HGNC_10956

94. Resistance-Nodulation-Cell Division (RND) TCDB:2.A.60.1.14
   S-(2,4-dinitrophenyl)glutathione [cytoplasm] + hydrogencarbonate [cytoplasm] + L-thyroxine [extracellular space] <=> S-(2,4-dinitrophenyl)glutathione [extracellular space] + hydrogencarbonate [extracellular space] + L-thyroxine [cytoplasm]
   Genes: HGNC_10956

95. Resistance-Nodulation-Cell Division (RND) TCDB:2.A.60.1.14
   S-(2,4-dinitrophenyl)glutathione [cytoplasm] + hydrogencarbonate [cytoplasm] + 3,3',5-triiodo-L-thyronine [extracellular space] <=> S-(2,4-dinitrophenyl)glutathione [extracellular space] + hydrogencarbonate [extracellular space] + 3,3',5-triiodo-L-thyronine [cytoplasm]
   Genes: HGNC_10956

96. Resistance-Nodulation-Cell Division (RND) TCDB:2.A.60.1.14
   S-(2,4-dinitrophenyl)glutathione [cytoplasm] + hydrogencarbonate [cytoplasm] + prostaglandin E2(1-) [extracellular space] <=> S-(2,4-dinitrophenyl)glutathione [extracellular space] + hydrogencarbonate [extracellular space] + prostaglandin E2(1-) [cytoplasm]
   Genes: HGNC_10956

97. Resistance-Nodulation-Cell Division (RND) TCDB:2.A.60.1.5
   S-(2,4-dinitrophenyl)glutathione [cytoplasm] + arachidonate [extracellular space] + hydrogencarbonate [cytoplasm] <=> S-(2,4-dinitrophenyl)glutathione [extracellular space] + arachidonate [cytoplasm] + hydrogencarbonate [extracellular space]
   Genes: HGNC_10959

98. Resistance-Nodulation-Cell Division (RND) TCDB:2.A.60.1.5
   S-(2,4-dinitrophenyl)glutathione [cytoplasm] + hydrogencarbonate [cytoplasm] + leukotriene C4(2-) [extracellular space] <=> S-(2,4-dinitrophenyl)glutathione [extracellular space] + hydrogencarbonate [extracellular space] + leukotriene C4(2-) [cytoplasm]
   Genes: HGNC_10959

99. Resistance-Nodulation-Cell Division (RND) TCDB:2.A.60.1.5
   S-(2,4-dinitrophenyl)glutathione [cytoplasm] + estrone 3-sulfate(1-) [extracellular space] + hydrogencarbonate [cytoplasm] <=> S-(2,4-dinitrophenyl)glutathione [extracellular space] + estrone 3-sulfate(1-) [cytoplasm] + hydrogencarbonate [extracellular space]
   Genes: HGNC_10959

100. Resistance-Nodulation-Cell Division (RND) TCDB:2.A.60.1.5
   S-(2,4-dinitrophenyl)glutathione [cytoplasm] + dehydroepiandrosterone sulfate(1-) [extracellular space] + hydrogencarbonate [cytoplasm] <=> S-(2,4-dinitrophenyl)glutathione [extracellular space] + dehydroepiandrosterone sulfate(1-) [cytoplasm] + hydrogencarbonate [extracellular space]
   Genes: HGNC_10959

101. Resistance-Nodulation-Cell Division (RND) TCDB:2.A.60.1.5
   S-(2,4-dinitrophenyl)glutathione [cytoplasm] + bis(beta-glucosyluronate)bilirubin [extracellular space] + hydrogencarbonate [cytoplasm] <=> S-(2,4-dinitrophenyl)glutathione [extracellular space] + bis(beta-glucosyluronate)bilirubin [cytoplasm] + hydrogencarbonate [extracellular space]
   Genes: HGNC_10959

102. Resistance-Nodulation-Cell Division (RND) TCDB:2.A.60.1.5
   S-(2,4-dinitrophenyl)glutathione [cytoplasm] + hydrogencarbonate [cytoplasm] + leukotriene D4 [extracellular space] <=> S-(2,4-dinitrophenyl)glutathione [extracellular space] + hydrogencarbonate [extracellular space] + leukotriene D4 [cytoplasm]
   Genes: HGNC_10959

103. Resistance-Nodulation-Cell Division (RND) TCDB:2.A.60.1.5
   S-(2,4-dinitrophenyl)glutathione [cytoplasm] + hydrogencarbonate [cytoplasm] + 20-HETE(1-) [extracellular space] <=> S-(2,4-dinitrophenyl)glutathione [extracellular space] + hydrogencarbonate [extracellular space] + 20-HETE(1-) [cytoplasm]
   Genes: HGNC_10959

104. Resistance-Nodulation-Cell Division (RND) TCDB:2.A.60.1.5
   thromboxane B2 [extracellular space] + S-(2,4-dinitrophenyl)glutathione [cytoplasm] + hydrogencarbonate [cytoplasm] <=> thromboxane B2 [cytoplasm] + S-(2,4-dinitrophenyl)glutathione [extracellular space] + hydrogencarbonate [extracellular space]
   Genes: HGNC_10959

105. Resistance-Nodulation-Cell Division (RND) TCDB:2.A.60.1.5
   thromboxane B2 [extracellular space] + glutathionate(1-) [cytoplasm] + hydrogencarbonate [cytoplasm] <=> thromboxane B2 [cytoplasm] + glutathionate(1-) [extracellular space] + hydrogencarbonate [extracellular space]
   Genes: HGNC_10959

106. Resistance-Nodulation-Cell Division (RND) TCDB:2.A.60.1.5
   thromboxane B2 [extracellular space] + glutathionyl-leuc4 [cytoplasm] + hydrogencarbonate [cytoplasm] <=> thromboxane B2 [cytoplasm] + glutathionyl-leuc4 [extracellular space] + hydrogencarbonate [extracellular space]
   Genes: HGNC_10959

107. Resistance-Nodulation-Cell Division (RND) TCDB:2.A.60.1.5
   thromboxane B2 [extracellular space] + S-glutathionyl-ethacrynic-acid [cytoplasm] + hydrogencarbonate [cytoplasm] <=> thromboxane B2 [cytoplasm] + S-glutathionyl-ethacrynic-acid [extracellular space] + hydrogencarbonate [extracellular space]
   Genes: HGNC_10959

108. Organic anion transporter 5 Utilized transport
   thromboxane B2 [extracellular space] <=> thromboxane B2 [cytoplasm]
   Genes: HGNC_18057

109. Resistance-Nodulation-Cell Division (RND) TCDB:2.A.60.1.14
   S-glutathionyl-ethacrynic-acid [cytoplasm] + hydrogencarbonate [cytoplasm] + prostaglandin E2(1-) [extracellular space] <=> S-glutathionyl-ethacrynic-acid [extracellular space] + hydrogencarbonate [extracellular space] + prostaglandin E2(1-) [cytoplasm]
   Genes: HGNC_10956

110. Resistance-Nodulation-Cell Division (RND) TCDB:2.A.60.1.5
   S-glutathionyl-ethacrynic-acid [cytoplasm] + arachidonate [extracellular space] + hydrogencarbonate [cytoplasm] <=> S-glutathionyl-ethacrynic-acid [extracellular space] + arachidonate [cytoplasm] + hydrogencarbonate [extracellular space]
   Genes: HGNC_10959

111. Resistance-Nodulation-Cell Division (RND) TCDB:2.A.60.1.5
   S-glutathionyl-ethacrynic-acid [cytoplasm] + hydrogencarbonate [cytoplasm] + leukotriene C4(2-) [extracellular space] <=> S-glutathionyl-ethacrynic-acid [extracellular space] + hydrogencarbonate [extracellular space] + leukotriene C4(2-) [cytoplasm]
   Genes: HGNC_10959

112. Resistance-Nodulation-Cell Division (RND) TCDB:2.A.60.1.5
   S-glutathionyl-ethacrynic-acid [cytoplasm] + estrone 3-sulfate(1-) [extracellular space] + hydrogencarbonate [cytoplasm] <=> S-glutathionyl-ethacrynic-acid [extracellular space] + estrone 3-sulfate(1-) [cytoplasm] + hydrogencarbonate [extracellular space]
   Genes: HGNC_10959

113. Resistance-Nodulation-Cell Division (RND) TCDB:2.A.60.1.5
   S-glutathionyl-ethacrynic-acid [cytoplasm] + dehydroepiandrosterone sulfate(1-) [extracellular space] + hydrogencarbonate [cytoplasm] <=> S-glutathionyl-ethacrynic-acid [extracellular space] + dehydroepiandrosterone sulfate(1-) [cytoplasm] + hydrogencarbonate [extracellular space]
   Genes: HGNC_10959

114. Resistance-Nodulation-Cell Division (RND) TCDB:2.A.60.1.5
   S-glutathionyl-ethacrynic-acid [cytoplasm] + bis(beta-glucosyluronate)bilirubin [extracellular space] + hydrogencarbonate [cytoplasm] <=> S-glutathionyl-ethacrynic-acid [extracellular space] + bis(beta-glucosyluronate)bilirubin [cytoplasm] + hydrogencarbonate [extracellular space]
   Genes: HGNC_10959

115. Resistance-Nodulation-Cell Division (RND) TCDB:2.A.60.1.5
   S-glutathionyl-ethacrynic-acid [cytoplasm] + hydrogencarbonate [cytoplasm] + leukotriene D4 [extracellular space] <=> S-glutathionyl-ethacrynic-acid [extracellular space] + hydrogencarbonate [extracellular space] + leukotriene D4 [cytoplasm]
   Genes: HGNC_10959

116. Resistance-Nodulation-Cell Division (RND) TCDB:2.A.60.1.5
   S-glutathionyl-ethacrynic-acid [cytoplasm] + hydrogencarbonate [cytoplasm] + 20-HETE(1-) [extracellular space] <=> S-glutathionyl-ethacrynic-acid [extracellular space] + hydrogencarbonate [extracellular space] + 20-HETE(1-) [cytoplasm]
   Genes: HGNC_10959

117. Resistance-Nodulation-Cell Division (RND) TCDB:2.A.60.1.5
   S-glutathionyl-ethacrynic-acid [cytoplasm] + hydrogencarbonate [cytoplasm] + leukotriene A4(1-) [extracellular space] <=> S-glutathionyl-ethacrynic-acid [extracellular space] + hydrogencarbonate [extracellular space] + leukotriene A4(1-) [cytoplasm]
   Genes: HGNC_10959

118. Resistance-Nodulation-Cell Division (RND) TCDB:2.A.60.1.5
   S-glutathionyl-ethacrynic-acid [cytoplasm] + hydrogencarbonate [cytoplasm] + leukotriene B4(1-) [extracellular space] <=> S-glutathionyl-ethacrynic-acid [extracellular space] + hydrogencarbonate [extracellular space] + leukotriene B4(1-) [cytoplasm]
   Genes: HGNC_10959

119. Resistance-Nodulation-Cell Division (RND) TCDB:2.A.60.1.5
   S-glutathionyl-ethacrynic-acid [cytoplasm] + hydrogencarbonate [cytoplasm] + leukotriene E4(1-) [extracellular space] <=> S-glutathionyl-ethacrynic-acid [extracellular space] + hydrogencarbonate [extracellular space] + leukotriene E4(1-) [cytoplasm]
   Genes: HGNC_10959

120. Resistance-Nodulation-Cell Division (RND) TCDB:2.A.60.1.5
   S-glutathionyl-ethacrynic-acid [cytoplasm] + hydrogencarbonate [cytoplasm] + leukotriene F4 [extracellular space] <=> S-glutathionyl-ethacrynic-acid [extracellular space] + hydrogencarbonate [extracellular space] + leukotriene F4 [cytoplasm]
   Genes: HGNC_10959